KBase model GCF_000012545.1: Inorganic Ion Transport and Metabolism
Organism: Methanosphaera stadtmanae DSM 3091
6 reactions and 8 genes.
The model file names no subsystems; reactions are grouped by the subsystem or pathway that their identifiers have in BiGG, VMH, KEGG or MetaCyc, so a group may be only a fragment of its pathway.

1. Cadmium-translocating P-type ATPase, EC 3.6.3.3, 3.6.3.46, 3.A.3.-.-
   H2O [cytosol] + ATP [cytosol] + Cd2+ [cytosol] => ADP [cytosol] + Phosphate [cytosol] + H+ [cytosol] + Cd2+ [extracellular space]
   Genes: MSP_RS03405 and MSP_RS04120 and MSP_RS01125

2. iron (II) transport via ABC system
   H2O [cytosol] + ATP [cytosol] + Fe2+ [extracellular space] => ADP [cytosol] + Phosphate [cytosol] + H+ [cytosol] + Fe2+ [cytosol]
   Genes: feoB [MSP_RS07155]

3. phosphate-transporting ATPase, EC 3.6.3.27, 3.A.1.7.-, 7.3.2.1
   H2O [cytosol] + ATP [cytosol] + Phosphate [extracellular space] <=> ADP [cytosol] + 2 Phosphate [cytosol] + H+ [cytosol]
   Genes: pstA [MSP_RS01720] and pstB [MSP_RS01715] and MSP_RS01730 and pstC [MSP_RS01725]

4. ATP phosphohydrolase (ferric-ion-transporting), EC 3.6.3.30, 7.2.2.e
   H2O [cytosol] + ATP [cytosol] + fe3 [extracellular space] => ADP [cytosol] + Phosphate [cytosol] + H+ [cytosol] + fe3 [cytosol]

5. Mercury (Hg+2) ABC transporter
   H2O [cytosol] + ATP [cytosol] + Hg2+ [cytosol] => ADP [cytosol] + Phosphate [cytosol] + H+ [cytosol] + Hg2+ [extracellular space]
   Genes: MSP_RS03405 and MSP_RS04120 and MSP_RS01125

6. Hydrogen sulfide oxidation
   Sulfate + H+ => 2 O2 + H2S  (cytosol)

Genes: MSP_RS03405, MSP_RS04120, MSP_RS01125, feoB, pstA, pstB, MSP_RS01730, pstC